Inorganic Ion Transport and Metabolism in Thalassospira xiamenensis M-5 = DSM 17429
Subsystem of KBase model GCF_000300235.2, a genome-scale metabolic model of Thalassospira xiamenensis M-5 = DSM 17429. It holds 7 reactions and 15 genes.
The model file names no subsystems; reactions are grouped by the subsystem or pathway that their identifiers have in BiGG, VMH, KEGG or MetaCyc, so a group may be only a fragment of its pathway.

reaction | equation | compartment | EC | gene rule | PMID
rxn05625_c0: nitrite transport in via proton symport, reversible | H+ [extracellular space] + Nitrite [extracellular space] <-> H+ [cytosol] + Nitrite [cytosol] | several | - | TH3_RS13030 | -
rxn05516_c0: Cadmium-translocating P-type ATPase | H2O [cytosol] + ATP [cytosol] + Cd2+ [cytosol] -> ADP [cytosol] + Phosphate [cytosol] + H+ [cytosol] + Cd2+ [extracellular space] | several | 3.6.3.3, 3.6.3.46, 3.A.3.-.- | TH3_RS05620 and TH3_RS10810 and TH3_RS22170 | -
rxn05145_c0: phosphate-transporting ATPase | H2O [cytosol] + ATP [cytosol] + Phosphate [extracellular space] <-> ADP [cytosol] + 2 Phosphate [cytosol] + H+ [cytosol] | several | 3.6.3.27, 3.A.1.7.-, 7.3.2.1 | pstA [TH3_RS18115] and pstC [TH3_RS18120] and TH3_RS21025 and TH3_RS18125 and pstB [TH3_RS18110] | -
rxn05150_c0: zinc transport via ABC system | H2O [cytosol] + ATP [cytosol] + Zn2+ [extracellular space] -> ADP [cytosol] + Phosphate [cytosol] + Zn2+ [cytosol] + H+ [cytosol] | several | 3.A.1.15.-, 7.2.2.s | znuC [TH3_RS08405] and TH3_RS05845 and TH3_RS08410 | -
rxn10168_c0: K(+)-importing ATPase | H2O [cytosol] + ATP [cytosol] + K+ [extracellular space] -> ADP [cytosol] + Phosphate [cytosol] + H+ [cytosol] + K+ [cytosol] | several | 3.6.3.10, 3.6.3.12, 7.2.2.d | kdpB [TH3_RS16560] or kdpA [TH3_RS16565] or kdpC [TH3_RS16555] | -
rxn05195_c0: ATP phosphohydrolase (ferric-ion-transporting) | H2O [cytosol] + ATP [cytosol] + fe3 [extracellular space] -> ADP [cytosol] + Phosphate [cytosol] + H+ [cytosol] + fe3 [cytosol] | several | 3.6.3.30, 7.2.2.e | - | -
rxn10343_c0: Mercury (Hg+2) ABC transporter | H2O [cytosol] + ATP [cytosol] + Hg2+ [cytosol] -> ADP [cytosol] + Phosphate [cytosol] + H+ [cytosol] + Hg2+ [extracellular space] | several | - | TH3_RS05620 and TH3_RS22170 and TH3_RS10810 | -

Genes: TH3_RS13030, TH3_RS05620, TH3_RS10810, TH3_RS22170, pstA, pstC, TH3_RS21025, TH3_RS18125, pstB, znuC, TH3_RS05845, TH3_RS08410, kdpB, kdpA, kdpC